Metabolic pathways - Marinovum algicola (part 4 of 9)
KEGG pathway malg01100
Organism: Marinovum algicola (Prokaryotes > Bacteria > Alphaproteobacteria > Marinovum)
The steps and any description are KEGG's general ones. This genome's genes are matched to them by orthology.

Reductive pentose phosphate cycle (Calvin cycle) (module M00165, partly present):
8) D-Erythrose 4-phosphate + Glycerone phosphate <=> Sedoheptulose 1,7-bisphosphate. Sedoheptulose 1,7-bisphosphate <=> Glycerone phosphate + D-Erythrose 4-phosphate (R01829, EC 4.1.2.13). Catalysed by fructose-bisphosphate aldolase, class I: MALG_02083; fructose-bisphosphate aldolase, class II: MALG_04896.
9) From the product of step 7: D-Erythrose 4-phosphate + D-Fructose 6-phosphate <=> Sedoheptulose 7-phosphate + D-Glyceraldehyde 3-phosphate. Reaction R08575 (MALG_03990, MALG_04333, MALG_04502, MALG_04974), as in step 2 of module M00007.
10) From the product of step 8: Sedoheptulose 1,7-bisphosphate <=> Sedoheptulose 7-phosphate. Sedoheptulose 1,7-bisphosphate + H2O <=> Sedoheptulose 7-phosphate + Orthophosphate (R01845, EC 3.1.3.11, 3.1.3.37). Catalysed by fructose-1,6-bisphosphatase II / sedoheptulose-1,7-bisphosphatase: MALG_00987.
11) Sedoheptulose 7-phosphate + D-Glyceraldehyde 3-phosphate <=> D-Ribose 5-phosphate + D-Xylulose 5-phosphate. Reaction R01641 (MALG_01944, MALG_03989, MALG_04574, MALG_04575), as in step 3 of module M00007.
12) D-Ribose 5-phosphate <=> D-Ribulose 5-phosphate. Reaction R01056 (MALG_02196), as in step 5 of module M00007.
13) From the product of step 11: D-Xylulose 5-phosphate <=> D-Ribulose 5-phosphate. Reaction R01529 (MALG_00384), as in step 4 of module M00007.
14) D-Ribulose 5-phosphate <=> D-Ribulose 1,5-bisphosphate. Reaction R01523. No gene is listed for this step.

Cobalamin biosynthesis, anaerobic, uroporphyrinogen III => sirohydrochlorin => cobyrinate a,c-diamide (module M00924, partly present):
1) Uroporphyrinogen III <=> Precorrin 2. Reaction R03194 (MALG_00890, MALG_02298, MALG_01200), as in step 1 of module M00925.
2) Precorrin 2 <=> Sirohydrochlorin. Precorrin 2 + NAD+ <=> Sirohydrochlorin + NADH + H+ (R03947, EC 1.3.1.76). Catalysed by uroporphyrin-III C-methyltransferase / precorrin-2 dehydrogenase / sirohydrochlorin ferrochelatase: MALG_00890, MALG_02298.
3) Sirohydrochlorin <=> Cobalt-sirohydrochlorin. Reaction R05807. No gene is listed for this step.
4) Cobalt-sirohydrochlorin <=> Cobalt-factor III. Cobalt-sirohydrochlorin + S-Adenosyl-L-methionine <=> Cobalt-factor III + S-Adenosyl-L-homocysteine (R05808, EC 2.1.1.151). Catalysed by precorrin-2/cobalt-factor-2 C20-methyltransferase: MALG_01207.
5) Cobalt-factor III <=> Cobalt-precorrin 4. S-Adenosyl-L-methionine + Cobalt-factor III + Reduced acceptor <=> S-Adenosyl-L-homocysteine + Cobalt-precorrin 4 + Acceptor (R11580, EC 2.1.1.272). Catalysed by precorrin-3B C17-methyltransferase / cobalt-factor III methyltransferase: MALG_01206.
6) Cobalt-precorrin 4 <=> Cobalt-precorrin 5A. Cobalt-precorrin 4 + S-Adenosyl-L-methionine <=> Cobalt-precorrin 5A + S-Adenosyl-L-homocysteine (R05810, EC 2.1.1.271). Catalysed by precorrin-4/cobalt-precorrin-4 C11-methyltransferase: MALG_01202.
7) Cobalt-precorrin 5A <=> Cobalt-precorrin 5B. Cobalt-precorrin 5A + H2O <=> Cobalt-precorrin 5B + Acetaldehyde (R07772, EC 3.7.1.12). Catalysed by cobalt-precorrin 5A hydrolase: MALG_01203.
8) Cobalt-precorrin 5B <=> Cobalt-precorrin 6. Reaction R07773. No gene is listed for this step.
9) Cobalt-precorrin 6 <=> Cobalt-dihydro-precorrin 6. Cobalt-precorrin 6 + NADH + H+ <=> Cobalt-dihydro-precorrin 6 + NAD+ (R05812, EC 1.3.1.106). Catalysed by precorrin-6A/cobalt-precorrin-6A reductase: MALG_01205, MALG_01407.
10) Cobalt-dihydro-precorrin 6 <=> Cobalt-precorrin 7. Cobalt-dihydro-precorrin 6 + S-Adenosyl-L-methionine <=> Cobalt-precorrin 7 + S-Adenosyl-L-homocysteine + CO2 (R07774, EC 2.1.1.196). Catalysed by precorrin-6B C5,15-methyltransferase / cobalt-precorrin-6B C5,C15-methyltransferase: MALG_01204.
11) Cobalt-precorrin 7 <=> Cobalt-precorrin 8. Cobalt-precorrin 7 + S-Adenosyl-L-methionine <=> Cobalt-precorrin 8 + S-Adenosyl-L-homocysteine (R07775, EC 2.1.1.289). Catalysed by precorrin-6B C5,15-methyltransferase / cobalt-precorrin-6B C5,C15-methyltransferase: MALG_01204.
12) Cobalt-precorrin 8 <=> Cobyrinate (R05814, EC 5.4.99.60). Catalysed by precorrin-8X/cobalt-precorrin-8 methylmutase: MALG_01208.
13) Cobyrinate <=> Cob(II)yrinate a,c diamide. Cobyrinate + 2 L-Glutamine + 2 ATP + 2 H2O <=> Cob(II)yrinate a,c diamide + 2 L-Glutamate + 2 ADP + 2 Orthophosphate (R05815, EC 6.3.5.11). Catalysed by cobyrinic acid a,c-diamide synthase: MALG_01201.

Pentose phosphate pathway (Pentose phosphate cycle) (module M00004, partly present):
1) beta-D-Glucose 6-phosphate <=> D-Glucono-1,5-lactone 6-phosphate. Reaction R02736 (MALG_02076), as in step 1 of module M00008. Alternatively: beta-D-Glucose 6-phosphate + NAD+ <=> D-Glucono-1,5-lactone 6-phosphate + NADH + H+ (R10907, EC 1.1.1.363). Catalysed by glucose-6-phosphate 1-dehydrogenase: MALG_02076.
2) D-Glucono-1,5-lactone 6-phosphate <=> 6-Phospho-D-gluconate. Reaction R02035 (MALG_02075, MALG_04592), as in step 2 of module M00008.
3) 6-Phospho-D-gluconate <=> D-Ribulose 5-phosphate. Reaction R01528 or R10221. No gene is listed for this step.
4) D-Ribulose 5-phosphate <=> D-Xylulose 5-phosphate. Reaction R01529 (MALG_00384), as in step 4 of module M00007.
5) From the product of step 3: D-Ribulose 5-phosphate <=> D-Ribose 5-phosphate. Reaction R01056 (MALG_02196), as in step 5 of module M00007.
6) D-Ribose 5-phosphate + D-Xylulose 5-phosphate <=> Sedoheptulose 7-phosphate + D-Glyceraldehyde 3-phosphate. Reaction R01641 (MALG_01944, MALG_03989, MALG_04574, MALG_04575), as in step 3 of module M00007.
7) Sedoheptulose 7-phosphate + D-Glyceraldehyde 3-phosphate <=> D-Erythrose 4-phosphate + D-Fructose 6-phosphate. Reaction R08575 (MALG_03990, MALG_04333, MALG_04502, MALG_04974), as in step 2 of module M00007.
8) D-Erythrose 4-phosphate + D-Xylulose 5-phosphate <=> D-Fructose 6-phosphate + D-Glyceraldehyde 3-phosphate. Reaction R01067 (MALG_01944, MALG_03989, MALG_04574, MALG_04575), as in step 1 of module M00007.
9) D-Fructose 6-phosphate <=> alpha-D-Glucose 6-phosphate. Reaction R13199 (MALG_02074, MALG_04928), as in step 2 of module M00001.
10) alpha-D-Glucose 6-phosphate <=> beta-D-Glucose 6-phosphate (R02739, EC 5.3.1.9). Catalysed by glucose-6-phosphate isomerase: MALG_02074; glucose-6-phosphate isomerase, archaeal: MALG_04928.

Tetrahydrofolate biosynthesis, GTP => THF (module M00126, partly present):
1) GTP <=> Formamidopyrimidine nucleoside triphosphate. Reaction R00428 (MALG_01046), as in step 1 of module M00988.
2) Formamidopyrimidine nucleoside triphosphate <=> 2,5-Diaminopyrimidine nucleoside triphosphate. Reaction R05046 (MALG_01046), as in step 2 of module M00988.
3) 2,5-Diaminopyrimidine nucleoside triphosphate <=> 2,5-Diamino-6-(5'-triphosphoryl-3',4'-trihydroxy-2'-oxopentyl)-amino-4-oxopyrimidine. Reaction R05048 (MALG_01046), as in step 3 of module M00988.
4) 2,5-Diamino-6-(5'-triphosphoryl-3',4'-trihydroxy-2'-oxopentyl)-amino-4-oxopyrimidine <=> 7,8-Dihydroneopterin 3'-triphosphate. Reaction R04639 (MALG_01046), as in step 4 of module M00988.
5) 7,8-Dihydroneopterin 3'-triphosphate <=> Dihydroneopterin phosphate. Reaction R04638. No gene is listed for this step.
6) Dihydroneopterin phosphate <=> 7,8-Dihydroneopterin. Reaction R04621. No gene is listed for this step.
7) 7,8-Dihydroneopterin <=> 6-(Hydroxymethyl)-7,8-dihydropterin. 7,8-Dihydroneopterin <=> Glycolaldehyde + 6-(Hydroxymethyl)-7,8-dihydropterin (R03504, EC 4.1.2.25). Catalysed by 7,8-dihydroneopterin aldolase/epimerase/oxygenase: MALG_02180.
8) 6-(Hydroxymethyl)-7,8-dihydropterin <=> 6-Hydroxymethyl-7,8-dihydropterin diphosphate. ATP + 6-(Hydroxymethyl)-7,8-dihydropterin <=> AMP + 6-Hydroxymethyl-7,8-dihydropterin diphosphate (R03503, EC 2.7.6.3). Catalysed by 2-amino-4-hydroxy-6-hydroxymethyldihydropteridine diphosphokinase: MALG_03217.
9) From the product of step 7: 6-(Hydroxymethyl)-7,8-dihydropterin <=> Dihydropteroate. 6-(Hydroxymethyl)-7,8-dihydropterin + 4-Aminobenzoate <=> Dihydropteroate + H2O (R03066, EC 2.5.1.15). Catalysed by dihydropteroate synthase: MALG_02179.
10) From the product of step 8: 6-Hydroxymethyl-7,8-dihydropterin diphosphate <=> Dihydropteroate. 6-Hydroxymethyl-7,8-dihydropterin diphosphate + 4-Aminobenzoate <=> Diphosphate + Dihydropteroate (R03067, EC 2.5.1.15). Catalysed by dihydropteroate synthase: MALG_02179.
11) Dihydropteroate <=> Dihydrofolate. ATP + Dihydropteroate + L-Glutamate <=> ADP + Orthophosphate + Dihydrofolate (R02237, EC 6.3.2.12, 6.3.2.17). Catalysed by dihydrofolate synthase / folylpolyglutamate synthase: MALG_03262.
12) Dihydrofolate <=> Tetrahydrofolate. Reaction R00936 or R00939. No gene is listed for this step.

Histidine biosynthesis, PRPP => histidine (module M00026, partly present):
1) 5-Phospho-alpha-D-ribose 1-diphosphate <=> 1-(5-Phospho-D-ribosyl)-ATP. 1-(5-Phospho-D-ribosyl)-ATP + Diphosphate <=> ATP + 5-Phospho-alpha-D-ribose 1-diphosphate (R01071, EC 2.4.2.17). Catalysed by ATP phosphoribosyltransferase: MALG_03377; ATP phosphoribosyltransferase regulatory subunit: MALG_03378.
2) 1-(5-Phospho-D-ribosyl)-ATP <=> Phosphoribosyl-AMP. 1-(5-Phospho-D-ribosyl)-ATP + H2O <=> Phosphoribosyl-AMP + Diphosphate (R04035, EC 3.6.1.31). Catalysed by phosphoribosyl-ATP pyrophosphohydrolase: MALG_00136.
3) Phosphoribosyl-AMP <=> 5-(5-Phospho-D-ribosylaminoformimino)-1-(5-phosphoribosyl)-imidazole-4-carboxamide. Phosphoribosyl-AMP + H2O <=> 5-(5-Phospho-D-ribosylaminoformimino)-1-(5-phosphoribosyl)-imidazole-4-carboxamide (R04037, EC 3.5.4.19). Catalysed by phosphoribosyl-AMP cyclohydrolase: MALG_01350.
4) 5-(5-Phospho-D-ribosylaminoformimino)-1-(5-phosphoribosyl)-imidazole-4-carboxamide <=> N-(5'-Phospho-D-1'-ribulosylformimino)-5-amino-1-(5''-phospho-D-ribosyl)-4-imidazolecarboxamide (R04640, EC 5.3.1.16). Catalysed by phosphoribosylformimino-5-aminoimidazole carboxamide ribotide isomerase: MALG_00138, MALG_00835.
5) N-(5'-Phospho-D-1'-ribulosylformimino)-5-amino-1-(5''-phospho-D-ribosyl)-4-imidazolecarboxamide <=> D-erythro-1-(Imidazol-4-yl)glycerol 3-phosphate. N-(5'-Phospho-D-1'-ribulosylformimino)-5-amino-1-(5''-phospho-D-ribosyl)-4-imidazolecarboxamide + L-Glutamine <=> D-erythro-1-(Imidazol-4-yl)glycerol 3-phosphate + 1-(5'-Phosphoribosyl)-5-amino-4-imidazolecarboxamide + L-Glutamate (R04558, EC 4.3.2.10). Catalysed by imidazole glycerol-phosphate synthase subunit HisF: MALG_00137; imidazole glycerol-phosphate synthase subunit HisH: MALG_00141.
6) D-erythro-1-(Imidazol-4-yl)glycerol 3-phosphate <=> 3-(Imidazol-4-yl)-2-oxopropyl phosphate. D-erythro-1-(Imidazol-4-yl)glycerol 3-phosphate <=> 3-(Imidazol-4-yl)-2-oxopropyl phosphate + H2O (R03457, EC 4.2.1.19). Catalysed by imidazoleglycerol-phosphate dehydratase: MALG_00145.
7) 3-(Imidazol-4-yl)-2-oxopropyl phosphate <=> L-Histidinol phosphate. L-Histidinol phosphate + 2-Oxoglutarate <=> 3-(Imidazol-4-yl)-2-oxopropyl phosphate + L-Glutamate (R03243, EC 2.6.1.9). Catalysed by histidinol-phosphate aminotransferase: MALG_02793, MALG_02898.
8) L-Histidinol phosphate <=> L-Histidinol. Reaction R03013. No gene is listed for this step.
9) L-Histidinol <=> L-Histidinal. L-Histidinol + NAD+ <=> L-Histidinal + NADH + H+ (R03012, EC 1.1.1.23). Catalysed by histidinol dehydrogenase: MALG_00314.
10) L-Histidinal <=> L-Histidine. L-Histidinal + H2O + NAD+ <=> L-Histidine + NADH + H+ (R01163, EC 1.1.1.23). Catalysed by histidinol dehydrogenase: MALG_00314.

Heme biosynthesis, plants and bacteria, glutamate => heme (module M00121, partly present):
1) L-Glutamate <=> L-Glutamyl-tRNA(Glu). tRNA(Glu) + L-Glutamate + ATP <=> L-Glutamyl-tRNA(Glu) + Diphosphate + AMP (R05578, EC 6.1.1.17). Catalysed by glutamyl-tRNA synthetase: MALG_00582, MALG_02052.
2) L-Glutamyl-tRNA(Glu) <=> (S)-4-Amino-5-oxopentanoate. Reaction R04109. No gene is listed for this step.
3) (S)-4-Amino-5-oxopentanoate <=> 5-Aminolevulinate. Reaction R02272. No gene is listed for this step.
4) 5-Aminolevulinate <=> Porphobilinogen. 2 5-Aminolevulinate <=> Porphobilinogen + 2 H2O (R00036, EC 4.2.1.24). Catalysed by porphobilinogen synthase: MALG_01600.
5) Porphobilinogen <=> Hydroxymethylbilane. 4 Porphobilinogen + H2O <=> Hydroxymethylbilane + 4 Ammonia (R00084, EC 2.5.1.61). Catalysed by hydroxymethylbilane synthase: MALG_00374.
6) Hydroxymethylbilane <=> Uroporphyrinogen III. Hydroxymethylbilane <=> Uroporphyrinogen III + H2O (R03165, EC 4.2.1.75). Catalysed by uroporphyrinogen-III synthase: MALG_03494.
7) Uroporphyrinogen III <=> Coproporphyrinogen III. Uroporphyrinogen III <=> Coproporphyrinogen III + 4 CO2 (R03197, EC 4.1.1.37). Catalysed by uroporphyrinogen decarboxylase: MALG_00375.
8) Coproporphyrinogen III <=> Protoporphyrinogen IX. Coproporphyrinogen III + Oxygen <=> Protoporphyrinogen IX + 2 CO2 + 2 H2O (R03220, EC 1.3.3.3). Catalysed by coproporphyrinogen III oxidase: MALG_02630. Alternatively: Coproporphyrinogen III + 2 S-Adenosyl-L-methionine <=> Protoporphyrinogen IX + 2 CO2 + 2 L-Methionine + 2 5'-Deoxyadenosine (R06895, EC 1.3.98.3). Catalysed by oxygen-independent coproporphyrinogen III oxidase: MALG_02548, MALG_04646.
9) Protoporphyrinogen IX <=> Protoporphyrin. Protoporphyrinogen IX + 3 Acceptor <=> Protoporphyrin + 3 Reduced acceptor (R12605, EC 1.3.99.-). Catalysed by protoporphyrinogen IX oxidase: MALG_01573, MALG_02403.
10) Protoporphyrin <=> Heme. Protoporphyrin + Fe2+ <=> Heme + 2 H+ (R00310, EC 4.98.1.1). Catalysed by protoporphyrin/coproporphyrin ferrochelatase: MALG_03528.

Riboflavin biosynthesis, plants and bacteria, GTP => riboflavin/FMN/FAD (module M00125, partly present):
1) GTP <=> 2,5-Diamino-6-(5-phospho-D-ribosylamino)pyrimidin-4(3H)-one. GTP + 4 H2O <=> Formate + 2,5-Diamino-6-(5-phospho-D-ribosylamino)pyrimidin-4(3H)-one + 2 Orthophosphate (R00425, EC 3.5.4.25). Catalysed by GTP cyclohydrolase II: MALG_03327; 3,4-dihydroxy 2-butanone 4-phosphate synthase / GTP cyclohydrolase II: MALG_02241.
2) 2,5-Diamino-6-(5-phospho-D-ribosylamino)pyrimidin-4(3H)-one <=> 5-Amino-6-(5'-phosphoribosylamino)uracil. 2,5-Diamino-6-(5-phospho-D-ribosylamino)pyrimidin-4(3H)-one + H2O <=> 5-Amino-6-(5'-phosphoribosylamino)uracil + Ammonia (R03459, EC 3.5.4.26). Catalysed by diaminohydroxyphosphoribosylaminopyrimidine deaminase / 5-amino-6-(5-phosphoribosylamino)uracil reductase: MALG_02434.
3) 5-Amino-6-(5'-phosphoribosylamino)uracil <=> 5-Amino-6-(5'-phospho-D-ribitylamino)uracil. 5-Amino-6-(5'-phospho-D-ribitylamino)uracil + NADP+ <=> 5-Amino-6-(5'-phosphoribosylamino)uracil + NADPH + H+ (R03458, EC 1.1.1.193). Catalysed by diaminohydroxyphosphoribosylaminopyrimidine deaminase / 5-amino-6-(5-phosphoribosylamino)uracil reductase: MALG_02434.
4) 5-Amino-6-(5'-phospho-D-ribitylamino)uracil <=> 5-Amino-6-(1-D-ribitylamino)uracil. Reaction R07280. No gene is listed for this step.
5) New starting compound: D-Ribulose 5-phosphate <=> L-3,4-Dihydroxybutan-2-one 4-phosphate. D-Ribulose 5-phosphate <=> L-3,4-Dihydroxybutan-2-one 4-phosphate + Formate (R07281, EC 4.1.99.12). Catalysed by 3,4-dihydroxy 2-butanone 4-phosphate synthase / GTP cyclohydrolase II: MALG_02241.
6) 5-Amino-6-(1-D-ribitylamino)uracil + L-3,4-Dihydroxybutan-2-one 4-phosphate <=> 6,7-Dimethyl-8-(D-ribityl)lumazine. 5-Amino-6-(1-D-ribitylamino)uracil + L-3,4-Dihydroxybutan-2-one 4-phosphate <=> 6,7-Dimethyl-8-(D-ribityl)lumazine + 2 H2O + Orthophosphate (R04457, EC 2.5.1.78). Catalysed by 6,7-dimethyl-8-ribityllumazine synthase: MALG_02240, MALG_04504.
7) 6,7-Dimethyl-8-(D-ribityl)lumazine <=> Riboflavin. 2 6,7-Dimethyl-8-(D-ribityl)lumazine <=> Riboflavin + 5-Amino-6-(1-D-ribitylamino)uracil (R00066, EC 2.5.1.9). Catalysed by riboflavin synthase: MALG_02430.
8) Riboflavin <=> FMN. ATP + Riboflavin <=> ADP + FMN (R00549, EC 2.7.1.26). Catalysed by riboflavin kinase / FMN adenylyltransferase: MALG_00186.
9) FMN <=> FAD. ATP + FMN <=> Diphosphate + FAD (R00161, EC 2.7.7.2). Catalysed by riboflavin kinase / FMN adenylyltransferase: MALG_00186.

Deoxyribonucleotide biosynthesis, ADP/GDP/CDP/UDP => dATP/dGTP/dCTP/dUTP (module M00053, partly present):
1) ADP <=> dADP. dADP + Thioredoxin disulfide + H2O <=> Thioredoxin + ADP (R02017, EC 1.17.4.1). Catalysed by ribonucleoside-diphosphate reductase alpha chain: MALG_01561, MALG_03375.
2) dADP <=> dATP. ATP + dADP <=> ADP + dATP (R01137, EC 2.7.4.6). Catalysed by nucleoside-diphosphate kinase: MALG_01397.
3) New starting compound: GDP <=> dGDP. dGDP + Thioredoxin disulfide + H2O <=> GDP + Thioredoxin (R02019, EC 1.17.4.1). Catalysed by ribonucleoside-diphosphate reductase alpha chain: MALG_01561, MALG_03375.
4) dGDP <=> dGTP. ATP + dGDP <=> ADP + dGTP (R01857, EC 2.7.4.6). Catalysed by nucleoside-diphosphate kinase: MALG_01397.
5) New starting compound: CDP <=> dCDP. dCDP + Thioredoxin disulfide + H2O <=> Thioredoxin + CDP (R02024, EC 1.17.4.1). Catalysed by ribonucleoside-diphosphate reductase alpha chain: MALG_01561, MALG_03375.
6) dCDP <=> dCTP. ATP + dCDP <=> ADP + dCTP (R02326, EC 2.7.4.6). Catalysed by nucleoside-diphosphate kinase: MALG_01397.
7) New starting compound: UDP <=> dUDP. dUDP + Thioredoxin disulfide + H2O <=> Thioredoxin + UDP (R02018, EC 1.17.4.1). Catalysed by ribonucleoside-diphosphate reductase alpha chain: MALG_01561, MALG_03375.
8) dUDP <=> dUTP. ATP + dUDP <=> ADP + dUTP (R02331, EC 2.7.4.6). Catalysed by nucleoside-diphosphate kinase: MALG_01397.

KDO2-lipid A biosynthesis, Raetz pathway, LpxL-LpxM type (module M00060, partly present):
1) UDP-N-acetyl-alpha-D-glucosamine <=> UDP-3-O-(3-hydroxytetradecanoyl)-N-acetylglucosamine. (3R)-3-Hydroxytetradecanoyl-[acyl-carrier protein] + UDP-N-acetyl-alpha-D-glucosamine <=> Acyl-carrier protein + UDP-3-O-(3-hydroxytetradecanoyl)-N-acetylglucosamine (R04567, EC 2.3.1.129). Catalysed by UDP-N-acetylglucosamine acyltransferase: MALG_01762.
2) UDP-3-O-(3-hydroxytetradecanoyl)-N-acetylglucosamine <=> UDP-3-O-(3-hydroxytetradecanoyl)-D-glucosamine. UDP-3-O-(3-hydroxytetradecanoyl)-N-acetylglucosamine + H2O <=> UDP-3-O-(3-hydroxytetradecanoyl)-D-glucosamine + Acetate (R04587, EC 3.5.1.108). Catalysed by UDP-3-O-[3-hydroxymyristoyl] N-acetylglucosamine deacetylase: MALG_01079.
3) UDP-3-O-(3-hydroxytetradecanoyl)-D-glucosamine <=> UDP-2,3-bis(3-hydroxytetradecanoyl)glucosamine. UDP-3-O-(3-hydroxytetradecanoyl)-D-glucosamine + (3R)-3-Hydroxytetradecanoyl-[acyl-carrier protein] <=> UDP-2,3-bis(3-hydroxytetradecanoyl)glucosamine + Acyl-carrier protein (R04550, EC 2.3.1.191). Catalysed by UDP-3-O-[3-hydroxymyristoyl] glucosamine N-acyltransferase: MALG_01502.
4) UDP-2,3-bis(3-hydroxytetradecanoyl)glucosamine <=> Lipid X. UDP-2,3-bis(3-hydroxytetradecanoyl)glucosamine + H2O <=> UMP + Lipid X (R04549, EC 3.6.1.54). Catalysed by UDP-2,3-diacylglucosamine hydrolase: MALG_01763.
5) UDP-2,3-bis(3-hydroxytetradecanoyl)glucosamine + Lipid X <=> Lipid A disaccharide. UDP-2,3-bis(3-hydroxytetradecanoyl)glucosamine + Lipid X <=> UDP + Lipid A disaccharide (R04606, EC 2.4.1.182). Catalysed by lipid-A-disaccharide synthase: MALG_01764.
6) Lipid A disaccharide <=> 2,3,2'3'-Tetrakis(3-hydroxytetradecanoyl)-D-glucosaminyl-1,6-beta-D-glucosamine 1,4'-bisphosphate. ATP + Lipid A disaccharide <=> ADP + 2,3,2'3'-Tetrakis(3-hydroxytetradecanoyl)-D-glucosaminyl-1,6-beta-D-glucosamine 1,4'-bisphosphate (R04657, EC 2.7.1.130). Catalysed by tetraacyldisaccharide 4'-kinase: MALG_03113.
7) 2,3,2'3'-Tetrakis(3-hydroxytetradecanoyl)-D-glucosaminyl-1,6-beta-D-glucosamine 1,4'-bisphosphate <=> 3-Deoxy-D-manno-octulosonyl-lipid IV(A). 2,3,2'3'-Tetrakis(3-hydroxytetradecanoyl)-D-glucosaminyl-1,6-beta-D-glucosamine 1,4'-bisphosphate + CMP-3-deoxy-D-manno-octulosonate <=> 3-Deoxy-D-manno-octulosonyl-lipid IV(A) + CMP (R04658, EC 2.4.99.12). Catalysed by 3-deoxy-D-manno-octulosonic-acid transferase: MALG_00656, MALG_03114.
8) 3-Deoxy-D-manno-octulosonyl-lipid IV(A) <=> KDO2-lipid IVA. 3-Deoxy-D-manno-octulosonyl-lipid IV(A) + CMP-3-deoxy-D-manno-octulosonate <=> KDO2-lipid IVA + CMP (R05074, EC 2.4.99.13). Catalysed by 3-deoxy-D-manno-octulosonic-acid transferase: MALG_00656, MALG_03114.
9) KDO2-lipid IVA <=> Lauroyl-KDO2-lipid IV(A). Reaction R05146. No gene is listed for this step.
10) Lauroyl-KDO2-lipid IV(A) <=> KDO2-lipid A. Reaction R05075. No gene is listed for this step.

Methionine biosynthesis, aspartate => homoserine => methionine (module M00017, partly present):
1) L-Aspartate <=> 4-Phospho-L-aspartate. Reaction R00480 (MALG_00071, MALG_01371), as in step 1 of module M00016.
2) 4-Phospho-L-aspartate <=> L-Aspartate 4-semialdehyde. Reaction R02291 (MALG_03130), as in step 2 of module M00016.
3) L-Aspartate 4-semialdehyde <=> L-Homoserine. L-Homoserine + NAD+ <=> L-Aspartate 4-semialdehyde + NADH + H+ (R01773, EC 1.1.1.3). Catalysed by homoserine dehydrogenase: MALG_00989. Alternatively: L-Homoserine + NADP+ <=> L-Aspartate 4-semialdehyde + NADPH + H+ (R01775, EC 1.1.1.3). Catalysed by homoserine dehydrogenase: MALG_00989.
4) L-Homoserine <=> O-Succinyl-L-homoserine. Succinyl-CoA + L-Homoserine <=> CoA + O-Succinyl-L-homoserine (R01777, EC 2.3.1.46). Catalysed by homoserine O-succinyltransferase/O-acetyltransferase: MALG_01364.
5) O-Succinyl-L-homoserine <=> L-Cystathionine. Reaction R03260. No gene is listed for this step.
6) From the product of step 3: L-Homoserine <=> O-Phospho-L-homoserine. Reaction R01771. No gene is listed for this step.
7) O-Phospho-L-homoserine <=> L-Cystathionine. Reaction R13363. No gene is listed for this step.
8) L-Cystathionine <=> L-Homocysteine. L-Cystathionine + H2O <=> L-Homocysteine + Ammonia + Pyruvate (R01286, EC 4.4.1.13). Catalysed by cysteine-S-conjugate beta-lyase: MALG_01169; cysteine-S-conjugate beta-lyase: MALG_02058.
9) L-Homocysteine <=> L-Methionine. 5-Methyltetrahydrofolate + L-Homocysteine <=> Tetrahydrofolate + L-Methionine (R00946, EC 2.1.1.13). Catalysed by 5-methyltetrahydrofolate--homocysteine methyltransferase: MALG_01618, MALG_01927. Alternatively: 5-Methyltetrahydropteroyltri-L-glutamate + L-Homocysteine <=> Tetrahydropteroyltri-L-glutamate + L-Methionine (R04405, EC 2.1.1.14). Catalysed by 5-methyltetrahydropteroyltriglutamate--homocysteine methyltransferase: MALG_05020.

Pimeloyl-ACP biosynthesis, BioC-BioH pathway, malonyl-ACP => pimeloyl-ACP (module M00572, partly present):
1) Malonyl-[acyl-carrier protein] <=> Malonyl-[acp] methyl ester. Reaction R09543. No gene is listed for this step.
2) Malonyl-[acp] methyl ester <=> 3-Ketoglutaryl-[acp] methyl ester. Malonyl-[acp] methyl ester + Malonyl-[acyl-carrier protein] <=> 3-Ketoglutaryl-[acp] methyl ester + CO2 + Acyl-carrier protein (R10115, EC 2.3.1.179, 2.3.1.41). Catalysed by 3-oxoacyl-[acyl-carrier-protein] synthase I: MALG_02887; 3-oxoacyl-[acyl-carrier-protein] synthase II: MALG_02135.
3) 3-Ketoglutaryl-[acp] methyl ester <=> 3-Hydroxyglutaryl-[acp] methyl ester. 3-Ketoglutaryl-[acp] methyl ester + NADPH + H+ <=> 3-Hydroxyglutaryl-[acp] methyl ester + NADP+ (R10116, EC 1.1.1.100). Catalysed by 3-oxoacyl-[acyl-carrier protein] reductase: MALG_00386, MALG_00966, MALG_02137, MALG_02333, MALG_03728, MALG_03795, MALG_03826.
4) 3-Hydroxyglutaryl-[acp] methyl ester <=> Enoylglutaryl-[acp] methyl ester. 3-Hydroxyglutaryl-[acp] methyl ester <=> Enoylglutaryl-[acp] methyl ester + H2O (R10117, EC 4.2.1.59). Catalysed by 3-hydroxyacyl-[acyl-carrier-protein] dehydratase: MALG_01761.
5) Enoylglutaryl-[acp] methyl ester <=> Glutaryl-[acp] methyl ester. Enoylglutaryl-[acp] methyl ester + NADPH + H+ <=> Glutaryl-[acp] methyl ester + NADP+ (R10118, EC 1.3.1.10). Catalysed by enoyl-[acyl-carrier protein] reductase I: MALG_01556, MALG_02886.
6) Glutaryl-[acp] methyl ester <=> 3-Ketopimeloyl-[acp] methyl ester. Glutaryl-[acp] methyl ester + Malonyl-[acyl-carrier protein] <=> 3-Ketopimeloyl-[acp] methyl ester + CO2 + Acyl-carrier protein (R10119, EC 2.3.1.179, 2.3.1.41). Catalysed by 3-oxoacyl-[acyl-carrier-protein] synthase I: MALG_02887; 3-oxoacyl-[acyl-carrier-protein] synthase II: MALG_02135.
7) 3-Ketopimeloyl-[acp] methyl ester <=> 3-Hydroxypimeloyl-[acp] methyl ester. 3-Ketopimeloyl-[acp] methyl ester + NADPH + H+ <=> 3-Hydroxypimeloyl-[acp] methyl ester + NADP+ (R10120, EC 1.1.1.100). Catalysed by 3-oxoacyl-[acyl-carrier protein] reductase: MALG_00386, MALG_00966, MALG_02137, MALG_02333, MALG_03728, MALG_03795, MALG_03826.
8) 3-Hydroxypimeloyl-[acp] methyl ester <=> Enoylpimeloyl-[acp] methyl ester. 3-Hydroxypimeloyl-[acp] methyl ester <=> Enoylpimeloyl-[acp] methyl ester + H2O (R10121, EC 4.2.1.59). Catalysed by 3-hydroxyacyl-[acyl-carrier-protein] dehydratase: MALG_01761.
9) Enoylpimeloyl-[acp] methyl ester <=> Pimeloyl-[acyl-carrier protein] methyl ester. Enoylpimeloyl-[acp] methyl ester + NADPH + H+ <=> Pimeloyl-[acyl-carrier protein] methyl ester + NADP+ (R10122, EC 1.3.1.10). Catalysed by enoyl-[acyl-carrier protein] reductase I: MALG_01556, MALG_02886.
10) Pimeloyl-[acyl-carrier protein] methyl ester <=> Pimeloyl-[acyl-carrier protein]. Reaction R09725. No gene is listed for this step.

Formaldehyde assimilation, serine pathway (module M00346, partly present):
1) Glycine <=> L-Serine. Reaction R00945 (MALG_00677, MALG_02732), as in step 1 of module M00140.
2) L-Serine <=> Hydroxypyruvate. L-Serine + Glyoxylate <=> Hydroxypyruvate + Glycine (R00588, EC 2.6.1.45). Catalysed by alanine-glyoxylate transaminase / serine-glyoxylate transaminase / serine-pyruvate transaminase: MALG_02902, MALG_04106, MALG_04361.
3) Hydroxypyruvate <=> D-Glycerate. D-Glycerate + NAD+ <=> Hydroxypyruvate + NADH + H+ (R01388, EC 1.1.1.26, 1.1.1.81). Catalysed by glyoxylate reductase: MALG_02729; glyoxylate/hydroxypyruvate reductase: MALG_00170, MALG_04196.
4) D-Glycerate <=> 2-Phospho-D-glycerate. D-Glycerate + ATP <=> 2-Phospho-D-glycerate + ADP (R08572, EC 2.7.1.165). Catalysed by glycerate 2-kinase: MALG_03564.
5) 2-Phospho-D-glycerate <=> Phosphoenolpyruvate. Reaction R00658 (MALG_02070), as in step 9 of module M00001.
6) Phosphoenolpyruvate <=> Oxaloacetate. Reaction R00345. No gene is listed for this step.
7) Oxaloacetate <=> (S)-Malate. Reaction R00342 (MALG_02748), as in step 10 of module M00009.
8) (S)-Malate <=> L-Malyl-CoA. Reaction R01256. No gene is listed for this step.
9) L-Malyl-CoA <=> Glyoxylate. Reaction R00473 (MALG_03008), as in step 10 of module M00373.
10) Glyoxylate <=> Glycine. Reaction R00588 (MALG_02902, MALG_04106, MALG_04361), as in step 2 of module M00346.

Lysine degradation, bacteria, L-lysine => glutarate => succinate/acetyl-CoA (module M00957, partly present):
1) L-Lysine <=> 5-Aminopentanamide. Reaction R00449. No gene is listed for this step.
2) 5-Aminopentanamide <=> 5-Aminopentanoate. Reaction R02273. No gene is listed for this step.
3) 5-Aminopentanoate <=> 5-Oxopentanoate. 5-Aminopentanoate + 2-Oxoglutarate <=> 5-Oxopentanoate + L-Glutamate (R02274, EC 2.6.1.48). Catalysed by 4-aminobutyrate aminotransferase / (S)-3-amino-2-methylpropionate transaminase / 5-aminovalerate transaminase: MALG_01141.
4) 5-Oxopentanoate <=> Glutarate. 5-Oxopentanoate + NAD+ + H2O <=> Glutarate + NADH + H+ (R02401, EC 1.2.1.20). Catalysed by succinate-semialdehyde dehydrogenase / glutarate-semialdehyde dehydrogenase: MALG_00951, MALG_01138, MALG_02604, MALG_04329, MALG_04567.
5) Glutarate + 2-Oxoglutarate <=> (S)-2-Hydroxyglutarate + Succinate. Reaction R12216. No gene is listed for this step.
6) (S)-2-Hydroxyglutarate <=> 2-Oxoglutarate. Reaction R12217. No gene is listed for this step.
7) From the product of step 4: Glutarate <=> Glutaryl-CoA. Glutarate + Succinyl-CoA <=> Glutaryl-CoA + Succinate (R13035, EC 2.8.3.-). Catalysed by glutaryl-CoA transferase: MALG_00125.
8) Glutaryl-CoA <=> Crotonoyl-CoA. Glutaryl-CoA + Electron-transferring flavoprotein <=> Crotonoyl-CoA + Reduced electron-transferring flavoprotein + CO2 (R02488, EC 1.3.8.6). Catalysed by glutaryl-CoA dehydrogenase: MALG_01788.
9) Crotonoyl-CoA <=> (S)-3-Hydroxybutanoyl-CoA. Reaction R03026 (MALG_00771, MALG_03641, MALG_00279, MALG_02529), as in step 26 of module M00087.
10) (S)-3-Hydroxybutanoyl-CoA <=> Acetoacetyl-CoA. Reaction R01975 (MALG_00279, MALG_02529, MALG_04451), as in step 27 of module M00087.
11) Acetoacetyl-CoA <=> Acetyl-CoA. Reaction R00238 (MALG_00278, MALG_02528, MALG_02798, MALG_02995, MALG_03019, MALG_03458, MALG_04595, MALG_04865), as in step 1 of module M00373.

De novo pyrimidine biosynthesis, glutamine (+ PRPP) => UMP (module M00051, partly present):
1) L-Glutamine <=> Carbamoyl phosphate. 2 ATP + L-Glutamine + HCO3- + H2O <=> 2 ADP + Orthophosphate + L-Glutamate + Carbamoyl phosphate (R00575, EC 6.3.5.5). Catalysed by carbamoyl-phosphate synthase large subunit: MALG_03229; carbamoyl-phosphate synthase small subunit: MALG_02166.
2) Carbamoyl phosphate <=> N-Carbamoyl-L-aspartate. Carbamoyl phosphate + L-Aspartate <=> Orthophosphate + N-Carbamoyl-L-aspartate (R01397, EC 2.1.3.2). Catalysed by aspartate carbamoyltransferase catalytic subunit: MALG_00509.
3) N-Carbamoyl-L-aspartate <=> (S)-Dihydroorotate. (S)-Dihydroorotate + H2O <=> N-Carbamoyl-L-aspartate (R01993, EC 3.5.2.3). Catalysed by dihydroorotase: MALG_00506, MALG_02308.
4) (S)-Dihydroorotate <=> Orotate. (S)-Dihydroorotate + Quinone <=> Orotate + Hydroquinone (R01868, EC 1.3.5.2). Catalysed by dihydroorotate dehydrogenase: MALG_02625.
5) Orotate + 5-Phospho-alpha-D-ribose 1-diphosphate <=> Orotidine 5'-phosphate. Orotidine 5'-phosphate + Diphosphate <=> Orotate + 5-Phospho-alpha-D-ribose 1-diphosphate (R01870, EC 2.4.2.10). Catalysed by orotate phosphoribosyltransferase: MALG_02309.
6) Orotidine 5'-phosphate <=> UMP. Orotidine 5'-phosphate <=> UMP + CO2 (R00965, EC 4.1.1.23). Catalysed by orotidine-5'-phosphate decarboxylase: MALG_00416.

Pyrimidine deoxyribonucleotide biosynthesis, UDP => dTTP (module M00938, partly present):
1) UDP <=> dUDP. Reaction R02018 (MALG_01561, MALG_03375), as in step 7 of module M00053.
2) dUDP <=> dUTP. Reaction R02331 (MALG_01397), as in step 8 of module M00053.
3) dUTP <=> dUMP. dUTP + H2O <=> dUMP + Diphosphate (R02100, EC 3.6.1.23). Catalysed by dUTP diphosphatase: MALG_03039.
4) dUMP <=> dTMP. 5,10-Methylenetetrahydrofolate + dUMP + NADPH + H+ <=> Tetrahydrofolate + dTMP + NADP+ (R06613, EC 2.1.1.148). Catalysed by thymidylate synthase (FAD): MALG_00712.
5) dTMP <=> dTDP. ATP + dTMP <=> ADP + dTDP (R02094, EC 2.7.4.9). Catalysed by dTMP kinase: MALG_01516.
6) dTDP <=> dTTP. ATP + dTDP <=> ADP + dTTP (R02093, EC 2.7.4.6). Catalysed by nucleoside-diphosphate kinase: MALG_01397.

NAD biosynthesis, tryptophan => quinolinate => NAD (module M00912, partly present):
1) L-Tryptophan <=> L-Formylkynurenine. L-Tryptophan + Oxygen <=> L-Formylkynurenine (R00678, EC 1.13.11.11). Catalysed by tryptophan 2,3-dioxygenase: MALG_04453.
2) L-Formylkynurenine <=> L-Kynurenine. L-Formylkynurenine + H2O <=> Formate + L-Kynurenine (R01959, EC 3.5.1.9). Catalysed by arylformamidase: MALG_04454.
3) L-Kynurenine <=> 3-Hydroxy-L-kynurenine. Reaction R01960. No gene is listed for this step.
4) 3-Hydroxy-L-kynurenine <=> 3-Hydroxyanthranilate. 3-Hydroxy-L-kynurenine + H2O <=> 3-Hydroxyanthranilate + L-Alanine (R02668, EC 3.7.1.3). Catalysed by kynureninase: MALG_04452.
5) 3-Hydroxyanthranilate <=> 2-Amino-3-carboxymuconate semialdehyde. Reaction R02665. No gene is listed for this step.
6) 2-Amino-3-carboxymuconate semialdehyde <=> Quinolinate. Quinolinate + H2O <=> 2-Amino-3-carboxymuconate semialdehyde (R04293). Non-enzymatic.
